Path2Models BMID000000142049: Purine metabolism
Organism: Streptococcus equi subsp. zooepidemicus (strain MGCS10565)
75 reactions and 50 genes.
The model assigns no subsystems; reactions are grouped by the KEGG pathway of their KEGG reaction, so a group may be only a fragment of its pathway. Arrows are two-way because the pipeline did not curate directions.

1. ATP:pyruvate 2-O-phosphotransferase, EC 2.7.1.40
   pyruvate + ATP ⇌ H(+) + ADP + phosphoenolpyruvate  (intracellular)
   Genes: Sez_0882 or Sez_1070

2. GTP:pyruvate 2-O-phosphotransferase, EC 2.7.1.40
   H(+) + pyruvate + GTP ⇌ H(+) + GDP(2-) + phosphoenolpyruvate  (intracellular)
   Genes: Sez_0882 or Sez_1070

3. 2'-Deoxyguanosine 5'-diphosphate:oxidized-thioredoxin 2'-oxidoreductase, EC 1.17.4.1
   thioredoxin + GDP(2-) ⇌ thioredoxin disulfide + H2O + dGDP  (intracellular)
   Genes: Sez_0524 or Sez_0526 or Sez_0760

4. ATP:dGMP phosphotransferase, EC 2.7.4.12, 2.7.4.8
   dGDP + ADP ⇌ ATP + dGMP(2-)  (intracellular)
   Genes: Sez_1562

5. 2'-Deoxyguanosine 5'-monophosphate phosphohydrolase, EC 3.1.3.2, 3.1.3.31, 3.1.3.5, 3.1.3.6, 3.6.1.11
   H2O + dGMP(2-) ⇌ 2'-deoxyguanosine + phosphate  (intracellular)
   Genes: Sez_1088

6. Deoxyguanosine:orthophosphate ribosyltransferase, EC 2.4.2.1, 2.4.2.4
   guanine + 2-deoxy-alpha-D-ribose 1-phosphate(2-) ⇌ 2'-deoxyguanosine + phosphate  (intracellular)
   Genes: Sez_1163

7. ATP:deoxyguanosine 5'-phosphotransferase, EC 2.7.1.113, 2.7.1.74
   H(+) + dGMP(2-) + ADP ⇌ ATP + 2'-deoxyguanosine  (intracellular)
   Genes: Sez_1088

8. 2'-Deoxyguanosine 5'-triphosphate diphosphohydrolase, EC 3.5.4.25, 3.6.1.-, 3.6.1.19, 3.6.1.23, 3.6.1.55, 3.6.1.56
   H2O + dGTP(3-) ⇌ H(+) + diphosphate(3-) + dGMP(2-)  (intracellular)
   Genes: Sez_1646

9. 5-phosphoribosylamine:diphosphate phospho-alpha-D-ribosyltransferase (glutamate-amidating), EC 2.4.2.14
   H2O + L-glutamine zwitterion + 5-phosphoribosyl diphosphate ⇌ diphosphate(3-) + 5-phosphonato-D-ribosylaminium(1-) + L-glutamate  (intracellular)
   Genes: Sez_0025

10. Xanthosine-5'-phosphate:L-glutamine amido-ligase (AMP-forming), EC 6.3.4.1, 6.3.5.2
   H2O + 5'-xanthylate(2-) + ATP + L-glutamine zwitterion ⇌ 2 H(+) + diphosphate(3-) + GMP(3-) + AMP + L-glutamate  (intracellular)
   Genes: Sez_1010

11. 5'-Phosphoribosylformylglycinamide:L-glutamine amido-ligase (ADP-forming), EC 6.3.5.3
   H2O + ATP + L-glutamine zwitterion + N(2)-formyl-N(1)-(5-phospho-D-ribosyl)glycinamide(2-) ⇌ H(+) + 2-(Formamido)-N1-(5-prime-phosphoribosyl)acetamidine + ADP + L-glutamate + phosphate  (intracellular)
   Genes: Sez_0024

12. 2-(Formamido)-N1-(5-phosphoribosyl)acetamidine cyclo-ligase (ADP-forming), EC 6.3.3.1
   H(+) + ATP + 2-(Formamido)-N1-(5-prime-phosphoribosyl)acetamidine ⇌ H(+) + 5-amino-1-(5-phosphonato-D-ribosyl)imidazol-3-ium + ADP + phosphate  (intracellular)
   Genes: Sez_0026

13. 5-amino-1-(5-phospho-D-ribosyl)imidazole:carbon-dioxide ligase (ADP-forming), EC 6.3.4.18
   2 H(+) + 5-carboxylatoamino-1-(5-O-phosphonato-D-ribosyl)imidazole(3-) + ADP + phosphate ⇌ ATP + 5-amino-1-(5-phosphonato-D-ribosyl)imidazol-3-ium + bicarbonate  (intracellular)
   Genes: Sez_0032

14. inosine-5'-phosphate:NADP+ oxidoreductase (aminating), EC 1.6.6.8, 1.7.1.7
   2 H(+) + GMP(3-) + NADPH ⇌ IMP(2-) + NH4(+) + NADP(+)  (intracellular)
   Genes: Sez_1036

15. IMP:L-aspartate ligase (GDP-forming), EC 6.3.4.4
   H(+) + IMP(2-) + L-aspartate(1-) + GTP ⇌ 2 H(+) + GDP(2-) + N(6)-(1,2-dicarboxylatoethyl)-AMP(4-) + phosphate  (intracellular)
   Genes: Sez_1816

16. ATP:GMP phosphotransferase, EC 2.7.4.8
   H(+) + GMP(3-) + ATP ⇌ GDP(2-) + ADP  (intracellular)
   Genes: Sez_1562

17. polyribonucleotide:phosphate guanylyltransferase, EC 2.7.7.8
   A 3'-phosphopolynucleotide + phosphate ⇌ GDP(2-) + A 3'-phosphopolynucleotide  (intracellular)
   Genes: Sez_1757

18. polyribonucleotide:phosphate adenylyltransferase, EC 2.7.7.8
   A 3'-phosphopolynucleotide + phosphate ⇌ A 3'-phosphopolynucleotide + ADP  (intracellular)
   Genes: Sez_1757

19. ATP:polynucleotide adenylyltransferase, EC 2.7.7.19, 2.7.7.48, 2.7.7.6
   ATP + A 3'-phosphopolynucleotide ⇌ diphosphate(3-) + A 3'-phosphopolynucleotide  (intracellular)
   Genes: Sez_0082 or Sez_0108 or Sez_0109 or Sez_1561

20. GTP:RNA guanylyltransferase (DNA-directed), EC 2.7.7.48, 2.7.7.6
   A 3'-phosphopolynucleotide + GTP ⇌ diphosphate(3-) + A 3'-phosphopolynucleotide  (intracellular)
   Genes: Sez_0082 or Sez_0108 or Sez_0109 or Sez_1561

21. Deoxyadenosine 5'-triphosphate:DNA deoxynucleotidyltransferase (DNA-directed), EC 2.7.7.7
   diphosphate(3-) + DNA ⇌ dATP + DNA  (intracellular)
   Genes: Sez_0002 or Sez_0182 or Sez_0293 or Sez_0653 or Sez_0676 or Sez_0880 or Sez_1610 or Sez_1763

22. 2'-Deoxyadenosine 5'-triphosphate:oxydized-thioredoxin 2'-oxidoreductase, EC 1.17.4.2
   thioredoxin + ATP ⇌ thioredoxin disulfide + H2O + dATP  (intracellular)
   Genes: Sez_1861

23. ATP:dADP phosphotransferase, EC 2.7.4.6
   ATP + dADP ⇌ dATP + ADP  (intracellular)
   Genes: Sez_1070 or Sez_0882

24. dATP:pyruvate 2-O-phosphotransferase, EC 2.7.1.40
   pyruvate + dATP ⇌ H(+) + dADP + phosphoenolpyruvate  (intracellular)
   Genes: Sez_0882 or Sez_1070

25. 2'-Deoxyadenosine 5'-diphosphate:oxidized-thioredoxin 2'-oxidoreductase, EC 1.17.4.1
   thioredoxin + ADP ⇌ thioredoxin disulfide + H2O + dADP  (intracellular)
   Genes: Sez_0524 or Sez_0526 or Sez_0760

26. ATP:dAMP phosphotransferase, EC 2.7.4.11, 2.7.4.3
   dADP + ADP ⇌ ATP + dAMP  (intracellular)
   Genes: Sez_0077

27. 2'-Deoxyadenosine 5'-monophosphate phosphohydrolase, EC 3.1.3.5
   H2O + dAMP ⇌ 2'-deoxyadenosine + phosphate  (intracellular)
   Genes: Sez_1088

28. Deoxyadenosine aminohydrolase, EC 3.5.4.17, 3.5.4.4
   H(+) + H2O + 2'-deoxyadenosine ⇌ NH4(+) + 2'-deoxyinosine  (intracellular)
   Genes: Sez_0749

29. Deoxyinosine:orthophosphate ribosyltransferase, EC 2.4.2.1, 2.4.2.4
   hypoxanthine + 2-deoxy-alpha-D-ribose 1-phosphate(2-) ⇌ phosphate + 2'-deoxyinosine  (intracellular)
   Genes: Sez_1163

30. Adenosine aminohydrolase, EC 3.5.4.4
   H(+) + H2O + adenosine ⇌ NH4(+) + inosine  (intracellular)
   Genes: Sez_0749

31. Inosine 5'-monophosphate phosphohydrolase, EC 3.1.3.1, 3.1.3.31, 3.1.3.5
   inosine + phosphate ⇌ IMP(2-) + H2O  (intracellular)
   Genes: Sez_1088

32. IMP:NAD+ oxidoreductase, EC 1.1.1.205
   H(+) + NADH(2-) + 5'-xanthylate(2-) ⇌ IMP(2-) + H2O + NAD(+)  (intracellular)
   Genes: Sez_1953

33. IMP:diphosphate phospho-D-ribosyltransferase, EC 2.4.2.8
   hypoxanthine + 5-phosphoribosyl diphosphate ⇌ diphosphate(3-) + IMP(2-)  (intracellular)
   Genes: Sez_0013

34. Inosine 5'-triphosphate pyrophosphohydrolase, EC 3.6.1.-, 3.6.1.19, 3.6.1.8
   H2O + ITP(3-) ⇌ H(+) + diphosphate(3-) + IMP(2-)  (intracellular)
   Genes: Sez_1646

35. IMP 1,2-hydrolase (decyclizing), EC 2.1.2.3, 3.5.4.10
   IMP(2-) + H2O ⇌ 5-formamido-1-(5-phospho-D-ribosyl)imidazole-4-carboxamide(2-)  (intracellular)
   Genes: Sez_0028

36. 10-Formyltetrahydrofolate:5'-phosphoribosyl-5-amino-4-imidazolecarboxamide formyltransferase, EC 2.1.2.3
   10-formyltetrahydrofolate(2-) + 5-amino-1-(5-phospho-D-ribosyl)imidazole-4-carboxamide(2-) ⇌ 5-formamido-1-(5-phospho-D-ribosyl)imidazole-4-carboxamide(2-) + (6S)-5,6,7,8-tetrahydrofolate  (intracellular)
   Genes: Sez_0028 or Sez_0027 or Sez_0945

37. 5-formaminoimidazole-4-carboxamide-1-beta-D-ribofuranosyl 5'-monophosphate synthetase, EC 6.3.4.-
   ATP + 5-amino-1-(5-phospho-D-ribosyl)imidazole-4-carboxamide(2-) + formate ⇌ 5-formamido-1-(5-phospho-D-ribosyl)imidazole-4-carboxamide(2-) + ADP + phosphate  (intracellular)
   Genes: Sez_0028

38. 10-Formyltetrahydrofolate:5'-phosphoribosylglycinamide formyltransferase, EC 2.1.2.2
   H(+) + N(2)-formyl-N(1)-(5-phospho-D-ribosyl)glycinamide(2-) + (6S)-5,6,7,8-tetrahydrofolate ⇌ 10-formyltetrahydrofolate(2-) + N(1)-(5-phospho-D-ribosyl)glycinamide(1-)  (intracellular)
   Genes: Sez_0027 or Sez_0028 or Sez_0945

39. 5-Phospho-D-ribosylamine:glycine ligase (ADP-forming), EC 6.3.4.13
   H(+) + N(1)-(5-phospho-D-ribosyl)glycinamide(1-) + ADP + phosphate ⇌ glycine + ATP + 5-phosphonato-D-ribosylaminium(1-)  (intracellular)
   Genes: Sez_0030

40. 5'-Inosinate phosphoribohydrolase, EC 3.2.2.12
   hypoxanthine + D-ribose 5-phosphate ⇌ IMP(2-) + H2O  (intracellular)
   Genes: Sez_0013

41. AMP:diphosphate phospho-D-ribosyltransferase, EC 2.4.2.7, 2.4.2.8
   adenine + 5-phosphoribosyl diphosphate ⇌ diphosphate(3-) + AMP  (intracellular)
   Genes: Sez_1244

42. Xanthosine-5'-phosphate:ammonia ligase (AMP-forming), EC 6.3.4.1, 6.3.5.2
   2 H(+) + diphosphate(3-) + GMP(3-) + AMP ⇌ NH4(+) + 5'-xanthylate(2-) + ATP  (intracellular)
   Genes: Sez_1010

43. ATP:carbamate phosphotransferase, EC 2.7.2.2
   2 H(+) + carbamoyl phosphate(2-) + ADP ⇌ CO(2) + NH4(+) + ATP  (intracellular)
   Genes: Sez_0573

44. XMP:pyrophosphate phosphoribosyltransferase, EC 2.4.2.22, 2.4.2.8
   9H-xanthine + 5-phosphoribosyl diphosphate ⇌ diphosphate(3-) + 5'-xanthylate(2-)  (intracellular)
   Genes: Sez_0013 or Sez_1035

45. GMP:diphosphate 5-phospho-alpha-D-ribosyltransferase, EC 2.4.2.22, 2.4.2.7, 2.4.2.8
   guanine + 5-phosphoribosyl diphosphate ⇌ diphosphate(3-) + GMP(3-)  (intracellular)
   Genes: Sez_0013 or Sez_1035 or Sez_1244

46. Guanosine 5'-monophosphate phosphohydrolase, EC 3.1.3.1, 3.1.3.2, 3.1.3.25, 3.1.3.31, 3.1.3.5, 3.1.3.6, 3.6.1.11
   guanosine + phosphate ⇌ GMP(3-) + H2O  (intracellular)
   Genes: Sez_1088

47. GTP diphosphohydrolase (diphosphate-forming), EC 3.5.4.25, 3.6.1.19, 3.6.1.55, 3.6.1.8, 3.6.1.9
   H2O + GTP ⇌ H(+) + diphosphate(3-) + GMP(3-)  (intracellular)
   Genes: Sez_1646

48. Deoxyguanosine 5'-triphosphate:DNA deoxynucleotidyltransferase (DNA-directed), EC 2.7.7.7
   diphosphate(3-) + DNA ⇌ dGTP(3-) + DNA  (intracellular)
   Genes: Sez_0002 or Sez_0182 or Sez_0293 or Sez_0653 or Sez_0676 or Sez_0880 or Sez_1610 or Sez_1763

49. ATP:dGDP phosphotransferase, EC 2.7.4.6
   H(+) + ATP + dGDP ⇌ dGTP(3-) + ADP  (intracellular)
   Genes: Sez_1070 or Sez_0882

50. 2'-Deoxyguanosine 5'-triphosphate:oxydized-thioredoxin 2'-oxidoreductase, EC 1.17.4.2
   thioredoxin + GTP ⇌ thioredoxin disulfide + H2O + dGTP(3-)  (intracellular)
   Genes: Sez_1861

51. dGTP:pyruvate 2-O-phosphotransferase, EC 2.7.1.40
   pyruvate + dGTP(3-) ⇌ H(+) + dGDP + phosphoenolpyruvate  (intracellular)
   Genes: Sez_0882 or Sez_1070

52. XTP pyrophosphohydrolase, EC 3.6.1.-, 3.6.1.19
   H(+) + diphosphate(3-) + 5'-xanthylate(2-) ⇌ XTP(3-) + H2O  (intracellular)
   Genes: Sez_1646

53. 2'-Deoxyinosine-5'-triphosphate pyrophosphohydrolase, EC 3.6.1.-, 3.6.1.19
   dITP + H2O ⇌ H(+) + diphosphate(3-) + dIMP  (intracellular)
   Genes: Sez_1646

54. 1-(5'-Phosphoribosyl)-5-amino-4-imidazolecarboxamide:pyrophosphate phosphoribosyltransferase, EC 2.4.2.7
   5-phosphoribosyl diphosphate + 5-amino-4-imidazolecarboxyamide ⇌ diphosphate(3-) + 5-amino-1-(5-phospho-D-ribosyl)imidazole-4-carboxamide(2-)  (intracellular)
   Genes: Sez_1244

55. Xanthosine 5'-phosphate phosphohydrolase, EC 3.1.3.5
   H2O + 5'-xanthylate(2-) ⇌ xanthosine + phosphate  (intracellular)
   Genes: Sez_1088

56. Xanthosine:orthophosphate ribosyltransferase, EC 2.4.2.-, 2.4.2.1
   9H-xanthine + alpha-D-ribose 1-phosphate(2-) ⇌ xanthosine + phosphate  (intracellular)
   Genes: Sez_1163

57. inosine:phosphate alpha-D-ribosyltransferase, EC 2.4.2.1, 2.4.2.15, 2.4.2.44
   hypoxanthine + alpha-D-ribose 1-phosphate(2-) ⇌ inosine + phosphate  (intracellular)
   Genes: Sez_1163

58. Deoxyadenosine:orthophosphate ribosyltransferase, EC 2.4.2.1, 2.4.2.4
   adenine + 2-deoxy-alpha-D-ribose 1-phosphate(2-) ⇌ 2'-deoxyadenosine + phosphate  (intracellular)
   Genes: Sez_1163

59. ATP:deoxyadenosine 5'-phosphotransferase, EC 2.7.1.74, 2.7.1.76
   H(+) + dAMP + ADP ⇌ ATP + 2'-deoxyadenosine  (intracellular)
   Genes: Sez_1088

60. ATP:GDP phosphotransferase, EC 2.7.4.6, 2.7.4.8
   H(+) + GTP + ADP ⇌ ATP + GDP(2-)  (intracellular)
   Genes: Sez_1070 or Sez_0882

61. ATP:D-ribose-5-phosphate diphosphotransferase, EC 2.7.6.1
   H(+) + AMP + 5-phosphoribosyl diphosphate ⇌ ATP + D-ribose 5-phosphate  (intracellular)
   Genes: Sez_0019 or Sez_1047

62. D-Ribose 1,5-phosphomutase, EC 5.4.2.2, 5.4.2.7
   alpha-D-ribose 1-phosphate(2-) ⇌ D-ribose 5-phosphate  (intracellular)
   Genes: Sez_1164 or Sez_0941

63. ADP-ribose ribophosphohydrolase, EC 3.6.1.-, 3.6.1.13, 3.6.1.21, 3.6.1.53
   H2O + ADP-D-ribose ⇌ 2 H(+) + AMP + D-ribose 5-phosphate  (intracellular)
   Genes: Sez_1473

64. 1-(5-Phosphoribosyl)-5-amino-4-carboxyimidazole:L-aspartate ligase (ADP-forming), EC 6.3.2.6
   H(+) + (2S)-2-[5-amino-1-(5-O-phosphonato-beta-D-ribosyl)imidazole-4-carboxamido]succinate + ADP + phosphate ⇌ ATP + L-aspartate(1-) + 5-amino-1-(5-phosphonato-D-ribosyl)imidazole-4-carboxylate  (intracellular)
   Genes: Sez_0023

65. 5-carboxyamino-1-(5-phospho-D-ribosyl)imidazole carboxymutase, EC 5.4.99.18
   5-amino-1-(5-phosphonato-D-ribosyl)imidazole-4-carboxylate ⇌ 5-carboxylatoamino-1-(5-O-phosphonato-D-ribosyl)imidazole(3-)  (intracellular)
   Genes: Sez_0031

66. ATP:ADP phosphatransferase, EC 2.4.2.12, 2.7.4.6, 3.6.4.10
   ATP + ADP ⇌ ATP + ADP  (intracellular)
   Genes: Sez_1070 or Sez_0882

67. ATP:AMP phosphotransferase, EC 2.7.4.3
   AMP + ATP ⇌ 2 ADP  (intracellular)
   Genes: Sez_0077

68. ATP:IDP phosphotransferase, EC 2.7.4.6
   H(+) + ATP + IDP ⇌ ITP(3-) + ADP  (intracellular)
   Genes: Sez_1070

69. ATP:GTP 3'-diphosphotransferase, EC 2.7.6.5
   H(+) + AMP + guanosine 3'-diphosphate 5'-triphosphate ⇌ ATP + GTP  (intracellular)
   Genes: Sez_1045 or Sez_1777

70. ATP:dIDP phosphotransferase, EC 2.7.4.6
   dIDP + ATP ⇌ dITP + ADP  (intracellular)
   Genes: Sez_1070

71. ATP:adenosine 5'-phosphotransferase, EC 2.7.1.20, 2.7.1.74
   H(+) + AMP + ADP ⇌ adenosine + ATP  (intracellular)
   Genes: Sez_1088

72. Adenosine 5'-monophosphate phosphohydrolase, EC 3.1.3.1, 3.1.3.2, 3.1.3.31, 3.1.3.5, 3.1.3.6, 3.6.1.11, 3.6.1.5, 3.6.1.9
   adenosine + phosphate ⇌ AMP + H2O  (intracellular)
   Genes: Sez_1088

73. Adenosine:phosphate alpha-D-ribosyltransferase, EC 2.4.2.1, 2.4.2.28
   adenosine + phosphate ⇌ adenine + alpha-D-ribose 1-phosphate(2-)  (intracellular)
   Genes: Sez_1163

74. Adenosine ribohydrolase, EC 3.2.2.1, 3.2.2.7, 3.2.2.8
   H2O + adenosine ⇌ adenine + beta-D-ribose  (intracellular)
   Genes: Sez_1163

75. guanosine:phosphate alpha-D-ribosyltransferase, EC 2.4.2.1, 2.4.2.15
   guanine + alpha-D-ribose 1-phosphate(2-) ⇌ guanosine + phosphate  (intracellular)
   Genes: Sez_1163

Genes: Sez_0882, Sez_1070, Sez_0019, Sez_1047, Sez_1164, Sez_0941, Sez_0524, Sez_0526, Sez_0760, Sez_0025, Sez_0030, Sez_0027, Sez_0028, Sez_0945, Sez_0026, Sez_0023, Sez_1757, Sez_0082, Sez_0108, Sez_0109, Sez_1561, Sez_1861, Sez_0002, Sez_0182, Sez_0293, Sez_0653, Sez_0676, Sez_0880, Sez_1610, Sez_1763, Sez_0077, Sez_1816, Sez_1088, Sez_1244, Sez_0749, Sez_1163, Sez_1036, Sez_1953, Sez_1010, Sez_0013, Sez_1035, Sez_1562, Sez_1045, Sez_1777, Sez_0024, Sez_1646, Sez_1473, Sez_0573, Sez_0032, Sez_0031